Fatty acid biosynthesis in Gardnerella vaginalis
Subsystem of 2702.105 (emmamglass/bacterialvaginosis_interactions), a genome-scale metabolic model of Gardnerella vaginalis. It holds 33 reactions and 6 genes.
The model file names no subsystems; reactions are grouped by the subsystem or pathway that their identifiers have in BiGG, VMH, KEGG or MetaCyc, so a group may be only a fragment of its pathway.
Gene identifiers with a prefix, such as gvg:HMPREF0421_20805, appear to be sequence matches in KEGG and can belong to other species.

1. Acyl-Coenzyme A Ligase (rxn37337_c), EC 6.2.1.3
   Palmitate + ATP + CoA -> Palmitoyl-CoA + PPi + AMP + H+  (cytosol)
   Genes: gvg:HMPREF0421_20805 or gvh:HMPREF9231_0834 or gvg:HMPREF0421_20952

2. ACCOACr (rxn38011_c), EC 6.4.1.2
   ATP + Acetyl-CoA + H2CO3 -> Malonyl-CoA + ADP + Phosphate + H+  (cytosol)
   Genes: gvg:HMPREF0421_21230

3. FabD (rxn30156_c), EC 2.3.1.39, 2.3.1.85, 2.3.1.86
   H+ + Malonyl-CoA + ACP <-> CoA + Malonyl-acyl-carrierprotein-  (cytosol)
   Genes: gvg:HMPREF0421_21228

4. 3-oxoacyl-[acyl-carrier-protein] synthase (rxn31276_c), EC 2.3.1.179, 2.3.1.180, 2.3.1.41
   Myristoyl-ACP + Malonyl-acyl-carrierprotein- <-> CO2 + 3-oxohexadecanoyl-acp + ACP  (cytosol)
   Genes: gvg:HMPREF0421_21228

5. (3R)-3-Hydroxypalmitoyl-[acyl-carrier-protein]:NADP+ oxidoreductase (rxn31257_c), EC 1.1.1.100, 2.3.1.85, 2.3.1.86
   R-3-hydroxypalmitoyl-acyl-carrierprotein- + NADP + 2 H+ <-> 3-oxohexadecanoyl-acp + NADPH  (cytosol)
   Genes: gvh:HMPREF9231_0565 or gvg:HMPREF0421_21228

6. Acetoacetyl-[Acyl-Carrier Protein] Synthase (rxn37965_c), EC 2.3.1.179, 2.3.1.180, 2.3.1.41
   Acetyl-ACP + Malonyl-acyl-carrierprotein- <-> CO2 + Acetoacetyl-ACP + ACP  (cytosol)
   Genes: gvg:HMPREF0421_21228

7. (3R)-3-Hydroxybutanoyl-[acyl-carrier protein]:NADP+ oxidoreductase (rxn31254_c), EC 1.1.1.100, 2.3.1.85, 2.3.1.86
   (R)-3-Hydroxybutanoyl-[acyl-carrier protein] + NADP <-> Acetoacetyl-ACP + NADPH  (cytosol)
   Genes: gvh:HMPREF9231_0565 or gvg:HMPREF0421_21228

8. 3-Oxoacyl-[Acyl-Carrier-Protein] Synthase Homolog (rxn30096_c), EC 2.3.1.-, 2.3.1.179, 2.3.1.41
   hexadecanoyl-acp + H+ + Malonyl-acyl-carrierprotein- <-> 3-Oxostearoyl-[acp] + CO2 + ACP  (cytosol)
   Genes: gvg:HMPREF0421_21228

9. Beta-Ketoacyl-Acp Synthetase (rxn38490_c), EC 2.3.1.179, 2.3.1.180, 2.3.1.41
   Dodecanoyl-ACP + Malonyl-acyl-carrierprotein- <-> CO2 + 3-oxotetradecanoyl-acp + ACP  (cytosol)
   Genes: gvg:HMPREF0421_21228

10. 3-Oxo-Meristoyl-[Acyl-Carrier Protein] Reductase (rxn38492_c), EC 1.1.1.100, 2.3.1.85, 2.3.1.86
   HMA + NADP <-> 3-oxotetradecanoyl-acp + NADPH  (cytosol)
   Genes: gvh:HMPREF9231_0565 or gvg:HMPREF0421_21228

11. 3-oxo-dodecanoyl-[acyl-carrier protein] synthase (rxn38487_c), EC 2.3.1.179, 2.3.1.180, 2.3.1.41
   Decanoyl-ACP + Malonyl-acyl-carrierprotein- <-> CO2 + 3-oxododecanoyl-acp + ACP  (cytosol)
   Genes: gvg:HMPREF0421_21228

12. 3-Oxo-Dodecanoyl-[Acyl-Carrier Protein] Reductase (rxn38489_c), EC 1.1.1.100, 2.3.1.85, 2.3.1.86
   D-3-Hydroxydodecanoyl-[acp] + NADP <-> 3-oxododecanoyl-acp + NADPH  (cytosol)
   Genes: gvh:HMPREF9231_0565 or gvg:HMPREF0421_21228

13. 3-oxo-decanoyl-[acyl-carrier protein] synthase (rxn38486_c), EC 2.3.1.179, 2.3.1.180, 2.3.1.41
   Octanoyl-ACP + Malonyl-acyl-carrierprotein- <-> CO2 + 3-oxodecanoyl-acp + ACP  (cytosol)
   Genes: gvg:HMPREF0421_21228

14. (3R)-3-Hydroxydecanoyl-[acyl-carrier-protein]:NADP+ oxidoreductase (rxn31255_c), EC 1.1.1.100, 2.3.1.85, 2.3.1.86
   (R)-3-Hydroxydecanoyl-[acyl-carrier protein] + NADP <-> 3-oxodecanoyl-acp + NADPH + H+  (cytosol)
   Genes: gvh:HMPREF9231_0565 or gvg:HMPREF0421_21228

15. 3-oxoacyl-[acyl-carrier-protein] synthase III, beta-ketoacyl-ACP synthase III / 3-ketoacyl-acyl carrier protein synthase III (KAS III) (rxn31225_c), EC 2.3.1.179, 2.3.1.180, 2.3.1.38
   Acetyl-CoA + ACP <-> CoA + Acetyl-ACP  (cytosol)
   Genes: gvg:HMPREF0421_21228

16. 3-oxo-hexanoyl-[acyl-carrier protein] synthase (rxn38482_c), EC 2.3.1.179, 2.3.1.180, 2.3.1.41
   Butyryl-ACP + Malonyl-acyl-carrierprotein- <-> CO2 + 3-Oxohexanoyl-[acp] + ACP  (cytosol)
   Genes: gvg:HMPREF0421_21228

17. 3-Hydroxyhexanoyl-[Acyl-Carrier Protein] Reductase (rxn38484_c), EC 1.1.1.100, 2.3.1.85, 2.3.1.86
   D-3-Hydroxyhexanoyl-[acp] + NADP <-> 3-Oxohexanoyl-[acp] + NADPH  (cytosol)
   Genes: gvh:HMPREF9231_0565 or gvg:HMPREF0421_21228

18. 3-oxo-octanoyl-[acyl-carrier protein] synthase (rxn38485_c), EC 2.3.1.179, 2.3.1.180, 2.3.1.41
   H+ + Hexanoyl-ACP + Malonyl-acyl-carrierprotein- <-> CO2 + 3-oxooctanoyl-acp + ACP  (cytosol)
   Genes: gvg:HMPREF0421_21228

19. (3R)-3-Hydroxyoctanoyl-[acyl-carrier-protein]:NADP+ oxidoreductase (rxn31256_c), EC 1.1.1.100, 2.3.1.85, 2.3.1.86
   (R)-3-Hydroxyoctanoyl-[acyl-carrier protein] + NADP <-> 3-oxooctanoyl-acp + NADPH + H+  (cytosol)
   Genes: gvh:HMPREF9231_0565 or gvg:HMPREF0421_21228

20. Trans Dodec-2-Enoyl-[Acp] Reductase (rxn25749_c), EC 1.3.1.9, 2.3.1.86
   Dodecanoyl-ACP + NAD <-> (2E)-Dodecenoyl-[acp] + NADH + 2 H+  (cytosol)
   Genes: gvg:HMPREF0421_21228

21. Fatty-Acid Synthase (rxn31325_c), EC 2.3.1.85, 2.3.1.86, 4.2.1.58
   D-3-Hydroxydodecanoyl-[acp] <-> H2O + (2E)-Dodecenoyl-[acp]  (cytosol)
   Genes: gvg:HMPREF0421_21228

22. 2enoyl-acp reductase (c10:0) (rxn31272_c), EC 1.3.1.9, 2.3.1.86
   Decanoyl-ACP + NAD <-> (2E)-Decenoyl-[acp] + NADH + 2 H+  (cytosol)
   Genes: gvg:HMPREF0421_21228

23. Fatty-Acid Synthase (rxn31324_c), EC 2.3.1.85, 2.3.1.86, 4.2.1.58
   (R)-3-Hydroxydecanoyl-[acyl-carrier protein] <-> H2O + H+ + (2E)-Decenoyl-[acp]  (cytosol)
   Genes: gvg:HMPREF0421_21228

24. Fatty-Acid Synthase (rxn31323_c), EC 2.3.1.85, 2.3.1.86, 4.2.1.58
   (R)-3-Hydroxyoctanoyl-[acyl-carrier protein] <-> (2E)-Octenoyl-[acp] + H2O  (cytosol)
   Genes: gvg:HMPREF0421_21228

25. Trans Oct-2-Enoyl-[Acp] Reductase (rxn25746_c), EC 1.3.1.9, 2.3.1.86
   Octanoyl-ACP + NAD <-> NADH + H+ + (2E)-Octenoyl-[acp]  (cytosol)
   Genes: gvg:HMPREF0421_21228

26. Fatty-Acid Synthase (rxn31326_c), EC 2.3.1.85, 2.3.1.86, 4.2.1.59
   HMA <-> (2E)-Tetradecenoyl-[acp] + H2O  (cytosol)
   Genes: gvg:HMPREF0421_21228

27. C-acyltransferase(decarboxylating, oxoacyl- and enoyl-reducing) (rxn31275_c), EC 1.3.1.9, 2.3.1.86
   NAD + Myristoyl-ACP <-> NADH + 2 H+ + (2E)-Tetradecenoyl-[acp]  (cytosol)
   Genes: gvg:HMPREF0421_21228

28. 2enoyl-acp reductase (c16:0) (rxn31277_c), EC 1.3.1.9, 2.3.1.86
   NAD + hexadecanoyl-acp <-> (2E)-Hexadecenoyl-[acp] + NADH + H+  (cytosol)
   Genes: gvg:HMPREF0421_21228

29. Fatty-Acid Synthase (rxn31327_c), EC 2.3.1.85, 2.3.1.86, 4.2.1.61
   2 H+ + R-3-hydroxypalmitoyl-acyl-carrierprotein- <-> H2O + (2E)-Hexadecenoyl-[acp]  (cytosol)
   Genes: gvg:HMPREF0421_21228

30. Trans Hex-2-Enoyl-[Acp]-Reductase (rxn25745_c), EC 1.3.1.9, 2.3.1.86
   Hexanoyl-ACP + NAD <-> (2E)-Hexenoyl-[acp] + NADH + H+  (cytosol)
   Genes: gvg:HMPREF0421_21228

31. Fatty-Acid Synthase (rxn31322_c), EC 2.3.1.85, 2.3.1.86, 4.2.1.58
   D-3-Hydroxyhexanoyl-[acp] <-> H2O + (2E)-Hexenoyl-[acp]  (cytosol)
   Genes: gvg:HMPREF0421_21228

32. 2enoyl-acp reductase (c4:0) (rxn31253_c), EC 1.3.1.9, 2.3.1.86
   Butyryl-ACP + NAD <-> But-2-enoyl-[acyl-carrier protein] + NADH + 2 H+  (cytosol)
   Genes: gvg:HMPREF0421_21228

33. Crotonoyl-[Acyl-Carrier-Protein] Hydratase (rxn31321_c), EC 4.2.1.58
   (R)-3-Hydroxybutanoyl-[acyl-carrier protein] <-> H2O + But-2-enoyl-[acyl-carrier protein]  (cytosol)
   Genes: gvg:HMPREF0421_21228

Genes: gvg:HMPREF0421_20805, gvh:HMPREF9231_0834, gvg:HMPREF0421_20952, gvg:HMPREF0421_21230, gvh:HMPREF9231_0565, gvg:HMPREF0421_21228